SRR9275458.asm1 (Gibbons-Lab/2021_microbiome_course_data): Glycerophospholipid metabolism
Organism: an organism or community that the file does not name
88 reactions and 9 genes.
The model file names no subsystems; reactions are grouped by the subsystem or pathway that their identifiers have in BiGG, VMH, KEGG or MetaCyc, so a group may be only a fragment of its pathway.

1. 2-acyl-glycerophospho-ethanolamine acyltransferase (n-C12:0)
   2-Acyl-sn-glycero-3-phosphoethanolamine (n-C12:0) + ATP + Dodecanoate (n-C12:0) -> AMP + Phosphatidylethanolamine (didodecanoyl, n-C12:0) + Diphosphate  (cytosol)
   Genes: k141_2_28

2. 2-acyl-glycerophospho-ethanolamine acyltransferase (n-C14:0)
   2-Acyl-sn-glycero-3-phosphoethanolamine (n-C14:0) + ATP + Tetradecanoate (n-C14:0) -> AMP + Phosphatidylethanolamine (ditetradecanoyl, n-C14:0) + Diphosphate  (cytosol)
   Genes: k141_2_28

3. 2-acyl-glycerophospho-ethanolamine acyltransferase (n-C16:0), EC 2.3.1.40
   2-Acyl-sn-glycero-3-phosphoethanolamine (n-C16:0) + ATP + Hexadecanoate (n-C16:0) -> AMP + Phosphatidylethanolamine (dihexadecanoyl, n-C16:0) + Diphosphate  (cytosol)
   Genes: k141_2_28

4. 2-acyl-glycerophospho-ethanolamine acyltransferase (n-C18:0), EC 2.3.1.40
   2-Acyl-sn-glycero-3-phosphoethanolamine (n-C18:0) + ATP + Octadecanoate (n-C18:0) -> AMP + Phosphatidylethanolamine (dioctadecanoyl, n-C18:0) + Diphosphate  (cytosol)
   Genes: k141_2_28

5. 2-acyl-glycerophospho-ethanolamine acyltransferase (n-C18:1)
   2-Acyl-sn-glycero-3-phosphoethanolamine (n-C18:1) + ATP + Octadecenoate (n-C18:1) -> AMP + Phosphatidylethanolamine (dioctadec-11-enoyl, n-C18:1) + Diphosphate  (cytosol)
   Genes: k141_2_28

6. 2-acyl-glycerophospho-glycerol acyltransferase (n-C12:0)
   2-Acyl-sn-glycero-3-phosphoglycerol (n-C12:0) + ATP + Dodecanoate (n-C12:0) -> AMP + Phosphatidylglycerol (didodecanoyl, n-C12:0) + Diphosphate  (cytosol)
   Genes: k141_2_28

7. 2-acyl-glycerophospho-glycerol acyltransferase (n-C14:0)
   2-Acyl-sn-glycero-3-phosphoglycerol (n-C14:0) + ATP + Tetradecanoate (n-C14:0) -> AMP + Phosphatidylglycerol (ditetradecanoyl, n-C14:0) + Diphosphate  (cytosol)
   Genes: k141_2_28

8. 2-acyl-glycerophospho-glycerol acyltransferase (n-C16:0)
   2-Acyl-sn-glycero-3-phosphoglycerol (n-C16:0) + ATP + Hexadecanoate (n-C16:0) -> AMP + Phosphatidylglycerol (dihexadecanoyl, n-C16:0) + Diphosphate  (cytosol)
   Genes: k141_2_28

9. Cardiolipin synthase (n-C16:0)
   2 Phosphatidylglycerol (dihexadecanoyl, n-C16:0) <-> Cardiolipin (tetrahexadecanoyl, n-C16:0) + Glycerol  (cytosol)

10. CLS
   CDP-1,2-dihexadecanoylglycerol + Phosphatidylglycerol (dihexadecanoyl, n-C16:0) <-> Cardiolipin (tetrahexadecanoyl, n-C16:0) + CMP + H+  (cytosol)

11. 2-acyl-glycerophospho-glycerol acyltransferase (n-C18:0)
   2-Acyl-sn-glycero-3-phosphoglycerol (n-C18:0) + ATP + Octadecanoate (n-C18:0) -> AMP + Phosphatidylglycerol (dioctadecanoyl, n-C18:0) + Diphosphate  (cytosol)
   Genes: k141_2_28

12. 2-acyl-glycerophospho-glycerol acyltransferase (n-C18:1)
   2-Acyl-sn-glycero-3-phosphoglycerol (n-C18:1) + ATP + Octadecenoate (n-C18:1) -> AMP + Phosphatidylglycerol (dioctadec-11-enoyl, n-C18:1) + Diphosphate  (cytosol)
   Genes: k141_2_28

13. Diacylglycerol kinase (n-C14:0)
   1,2-Diacyl-sn-glycerol (ditetradecanoyl, n-C14:0) + ATP -> ADP + H+ + 1,2-ditetradecanoyl-sn-glycerol 3-phosphate  (cytosol)

14. CDP-diacylglycerol synthetase (n-C14:0), EC 2.7.7.41
   CTP + H+ + 1,2-ditetradecanoyl-sn-glycerol 3-phosphate -> CDP-1,2-ditetradecanoylglycerol + Diphosphate  (cytosol)
   Genes: k141_26_27

15. Phosphatidylglycerol synthase (n-C14:0)
   CDP-1,2-ditetradecanoylglycerol + Glycerol 3-phosphate -> CMP + H+ + Phosphatidylglycerophosphate (ditetradecanoyl, n-C14:0)  (cytosol)
   Genes: k141_25_118 or k141_26_16

16. Diacylglycerol kinase (n-C14:1)
   1,2-Diacyl-sn-glycerol (ditetradec-7-enoyl, n-C14:1) + ATP -> ADP + H+ + 1,2-ditetradec-7-enoyl-sn-glycerol 3-phosphate  (cytosol)

17. CDP-diacylglycerol synthetase (n-C14:1), EC 2.7.7.41
   CTP + H+ + 1,2-ditetradec-7-enoyl-sn-glycerol 3-phosphate -> CDP-1,2-ditetradec-7-enoylglycerol + Diphosphate  (cytosol)
   Genes: k141_26_27

18. Phosphatidylglycerol synthase (n-C14:1)
   CDP-1,2-ditetradec-7-enoylglycerol + Glycerol 3-phosphate -> CMP + H+ + Phosphatidylglycerophosphate (ditetradec-7-enoyl, n-C14:1)  (cytosol)
   Genes: k141_25_118 or k141_26_16

19. Diacylglycerol kinase (n-C16:0), EC 2.7.1.107
   1,2-Diacyl-sn-glycerol (dihexadecanoyl, n-C16:0) + ATP -> ADP + H+ + 1,2-dihexadecanoyl-sn-glycerol 3-phosphate  (cytosol)
   Genes: k141_23_154

20. CDP-diacylglycerol synthetase (n-C16:0), EC 2.7.7.41
   CTP + H+ + 1,2-dihexadecanoyl-sn-glycerol 3-phosphate -> CDP-1,2-dihexadecanoylglycerol + Diphosphate  (cytosol)
   Genes: k141_26_27

21. CDP-Diacylglycerol pyrophostatase (n-C16:0), EC 3.6.1.26
   CDP-1,2-dihexadecanoylglycerol + H2O -> CMP + 2 H+ + 1,2-dihexadecanoyl-sn-glycerol 3-phosphate  (cytosol)

22. Phosphatidylglycerol synthase (n-C16:0), EC 2.7.8.5
   CDP-1,2-dihexadecanoylglycerol + Glycerol 3-phosphate -> CMP + H+ + Phosphatidylglycerophosphate (dihexadecanoyl, n-C16:0)  (cytosol)
   Genes: k141_25_118 or k141_26_16

23. Phosphatidylglycerol phosphate phosphatase (n-C16:0), EC 3.1.3.27
   H2O + Phosphatidylglycerophosphate (dihexadecanoyl, n-C16:0) -> Phosphatidylglycerol (dihexadecanoyl, n-C16:0) + Phosphate  (cytosol)
   Genes: k141_16_38

24. Diacylglycerol kinase (n-C16:1)
   1,2-Diacyl-sn-glycerol (dihexadec-9-enoyl, n-C16:1) + ATP -> ADP + H+ + 1,2-dihexadec-9-enoyl-sn-glycerol 3-phosphate  (cytosol)

25. CDP-diacylglycerol synthetase (n-C16:1), EC 2.7.7.41
   CTP + H+ + 1,2-dihexadec-9-enoyl-sn-glycerol 3-phosphate -> CDP-1,2-dihexadec-9-enoylglycerol + Diphosphate  (cytosol)
   Genes: k141_26_27

26. Phosphatidylglycerol synthase (n-C16:1), EC 2.7.8.5
   CDP-1,2-dihexadec-9-enoylglycerol + Glycerol 3-phosphate -> CMP + H+ + Phosphatidylglycerophosphate (dihexadec-9-enoyl, n-C16:1)  (cytosol)
   Genes: k141_25_118 or k141_26_16

27. Diacylglycerol kinase (n-C18:0)
   1,2-Diacyl-sn-glycerol (dioctadecanoyl, n-C18:0) + ATP -> ADP + H+ + 1,2-dioctadecanoyl-sn-glycerol 3-phosphate  (cytosol)

28. CDP-diacylglycerol synthetase (n-C18:0), EC 2.7.7.41
   CTP + H+ + 1,2-dioctadecanoyl-sn-glycerol 3-phosphate -> CDP-1,2-dioctadecanoylglycerol + Diphosphate  (cytosol)
   Genes: k141_26_27

29. Phosphatidylglycerol synthase (n-C18:0), EC 2.7.8.5
   CDP-1,2-dioctadecanoylglycerol + Glycerol 3-phosphate -> CMP + H+ + Phosphatidylglycerophosphate (dioctadecanoyl, n-C18:0)  (cytosol)
   Genes: k141_25_118 or k141_26_16

30. Diacylglycerol kinase (n-C18:1)
   1,2-Diacyl-sn-glycerol (dioctadec-11-enoyl, n-C18:1) + ATP -> ADP + H+ + 1,2-dioctadec-11-enoyl-sn-glycerol 3-phosphate  (cytosol)

31. CDP-diacylglycerol synthetase (n-C18:1), EC 2.7.7.41
   CTP + H+ + 1,2-dioctadec-11-enoyl-sn-glycerol 3-phosphate -> CDP-1,2-dioctadec-11-enoylglycerol + Diphosphate  (cytosol)
   Genes: k141_26_27

32. Phosphatidylglycerol synthase (n-C18:1), EC 2.7.8.5
   CDP-1,2-dioctadec-11-enoylglycerol + Glycerol 3-phosphate -> CMP + H+ + Phosphatidylglycerophosphate (dioctadec-11-enoyl, n-C18:1)  (cytosol)
   Genes: k141_25_118 or k141_26_16

33. Glycerol 3 phosphate dehydrogenase  NAD, EC 1.1.1.8, 1.1.1.94
   Dihydroxyacetone phosphate + H+ + NADH <-> Glycerol 3-phosphate + NAD+  (cytosol)
   Genes: k141_23_201

34. Glycerol-3-phosphate acyltransferase (C12:0), EC 2.3.1.15
   Dodecanoyl-ACP (n-C12:0ACP) + Glycerol 3-phosphate -> 1-dodecanoyl-sn-glycerol 3-phosphate + Acyl carrier protein  (cytosol)

35. 1-tetradecanoyl-sn-glycerol 3-phosphate O-acyltransferase (n-C12:0), EC 2.3.1.51
   1-dodecanoyl-sn-glycerol 3-phosphate + Dodecanoyl-ACP (n-C12:0ACP) -> Acyl carrier protein + 1,2-didodecanoyl-sn-glycerol 3-phosphate  (cytosol)
   Genes: k141_25_107

36. CDP-diacylglycerol synthetase (n-C12:0), EC 2.7.7.41
   CTP + H+ + 1,2-didodecanoyl-sn-glycerol 3-phosphate -> CDP-1,2-didodecanoylglycerol + Diphosphate  (cytosol)
   Genes: k141_26_27

37. Phosphatidylglycerol synthase (n-C12:0), EC 2.7.8.5
   CDP-1,2-didodecanoylglycerol + Glycerol 3-phosphate -> CMP + H+ + Phosphatidylglycerophosphate (didodecanoyl, n-C12:0)  (cytosol)
   Genes: k141_25_118 or k141_26_16

38. Glycerol-3-phosphate acyltransferase (C14:1), EC 2.3.1.15
   Glycerol 3-phosphate + Cis-tetradec-7-enoyl-[acyl-carrier protein] (n-C14:1) -> 1-tetradec-7-enoyl-sn-glycerol 3-phosphate + Acyl carrier protein  (cytosol)

39. 1-tetradec-7-enoyl-sn-glycerol 3-phosphate O-acyltransferase (n-C14:1), EC 2.3.1.51
   1-tetradec-7-enoyl-sn-glycerol 3-phosphate + Cis-tetradec-7-enoyl-[acyl-carrier protein] (n-C14:1) -> Acyl carrier protein + 1,2-ditetradec-7-enoyl-sn-glycerol 3-phosphate  (cytosol)
   Genes: k141_25_107

40. Glycerol-3-phosphate acyltransferase (C16:1), EC 2.3.1.15
   Glycerol 3-phosphate + Cis-hexadec-9-enoyl-[acyl-carrier protein] (n-C16:1) -> 1-hexadec-9-enoyl-sn-glycerol 3-phosphate + Acyl carrier protein  (cytosol)

41. 1-hexadec-7-enoyl-sn-glycerol 3-phosphate O-acyltransferase (n-C16:1), EC 2.3.1.51
   1-hexadec-9-enoyl-sn-glycerol 3-phosphate + Cis-hexadec-9-enoyl-[acyl-carrier protein] (n-C16:1) -> Acyl carrier protein + 1,2-dihexadec-9-enoyl-sn-glycerol 3-phosphate  (cytosol)
   Genes: k141_25_107

42. Glycerophosphodiester phosphodiesterase (Glycerophosphocholine), EC 3.1.4.2, 3.1.4.46
   Sn-Glycero-3-phosphocholine + H2O -> Choline + Glycerol 3-phosphate + H+  (cytosol)
   Genes: k141_23_142

43. Glycerophosphodiester phosphodiesterase (Glycerophosphoethanolamine), EC 3.1.4.2, 3.1.4.46
   Sn-Glycero-3-phosphoethanolamine + H2O -> Ethanolamine + Glycerol 3-phosphate + H+  (cytosol)
   Genes: k141_23_142

44. Glycerophosphodiester phosphodiesterase (Glycerophosphoinositol), EC 3.1.4.44
   Sn-Glycero-3-phospho-1-inositol + H2O -> Glycerol 3-phosphate + H+ + Myo-Inositol  (cytosol)
   Genes: k141_23_142

45. Lysophospholipase L2 (2-acylglycerophosphoglycerol, n-C14:1)
   2-Acyl-sn-glycero-3-phosphoglycerol (n-C14:1) + H2O -> Glycerophosphoglycerol + H+ + Tetradecenoate (n-C14:1)  (cytosol)

46. Glycerophosphodiester phosphodiesterase (Glycerophosphoglycerol), EC 3.1.4.46
   Glycerophosphoglycerol + H2O -> Glycerol 3-phosphate + Glycerol + H+  (cytosol)
   Genes: k141_23_142

47. 2-acyl-glycerophospho-ethanolamine acyltransferase (n-C14:1)
   2-Acyl-sn-glycero-3-phosphoethanolamine (n-C14:1) + ATP + Tetradecenoate (n-C14:1) -> AMP + Phosphatidylethanolamine (ditetradec-7-enoyl, n-C14:1) + Diphosphate  (cytosol)
   Genes: k141_2_28

48. 2-acyl-glycerophospho-glycerol acyltransferase (n-C14:1)
   2-Acyl-sn-glycero-3-phosphoglycerol (n-C14:1) + ATP + Tetradecenoate (n-C14:1) -> AMP + Phosphatidylglycerol (ditetradec-7-enoyl, n-C14:1) + Diphosphate  (cytosol)
   Genes: k141_2_28

49. Lysophospholipase L2 (2-acylglycerophosphoglycerol, n-C16:1)
   2-Acyl-sn-glycero-3-phosphoglycerol (n-C16:1) + H2O -> Glycerophosphoglycerol + H+ + Hexadecenoate (n-C16:1)  (cytosol)

50. 2-acyl-glycerophospho-ethanolamine acyltransferase (n-C16:1)
   2-Acyl-sn-glycero-3-phosphoethanolamine (n-C16:1) + ATP + Hexadecenoate (n-C16:1) -> AMP + Phosphatidylethanolamine (dihexadec-9enoyl, n-C16:1) + Diphosphate  (cytosol)
   Genes: k141_2_28

51. 2-acyl-glycerophospho-glycerol acyltransferase (n-C16:1)
   2-Acyl-sn-glycero-3-phosphoglycerol (n-C16:1) + ATP + Hexadecenoate (n-C16:1) -> AMP + Phosphatidylglycerol (dihexadec-9-enoyl, n-C16:1) + Diphosphate  (cytosol)
   Genes: k141_2_28

52. Phosphatidate phosphatase (periplasmic, n-C14:1)
   H2O + 1,2-ditetradec-7-enoyl-sn-glycerol 3-phosphate -> 1,2-Diacyl-sn-glycerol (ditetradec-7-enoyl, n-C14:1) + Phosphate  (periplasm)

53. Phosphatidate phosphatase (periplasmic, n-C16:0), EC 3.1.3.4
   H2O + 1,2-dihexadecanoyl-sn-glycerol 3-phosphate -> 1,2-Diacyl-sn-glycerol (dihexadecanoyl, n-C16:0) + Phosphate  (periplasm)

54. Phosphatidate phosphatase (periplasmic, n-C16:1)
   H2O + 1,2-dihexadec-9-enoyl-sn-glycerol 3-phosphate -> 1,2-Diacyl-sn-glycerol (dihexadec-9-enoyl, n-C16:1) + Phosphate  (periplasm)

55. Phosphatidylglycerol phosphate phosphatase (periplasm, n-C14:0), EC 3.1.3.27
   H2O + Phosphatidylglycerophosphate (didodecanoyl, n-C12:0) -> Phosphatidylglycerol (didodecanoyl, n-C12:0) + Phosphate  (periplasm)

56. Phospholipase A1 (phosphatidylglycerol, n-C12:0) (periplasm)
   H2O + Phosphatidylglycerol (didodecanoyl, n-C12:0) -> 2-Acyl-sn-glycero-3-phosphoglycerol (n-C12:0) + Dodecanoate (n-C12:0) + H+  (periplasm)

57. Phospholipase A2 (phosphatidylglycerol, n-C12:0) (periplasm)
   H2O + Phosphatidylglycerol (didodecanoyl, n-C12:0) -> 1-Acyl-sn-glycero-3-phosphoglycerol (n-C12:0) + Dodecanoate (n-C12:0) + H+  (periplasm)

58. Lysophospholipase L1 (2-acylglycerophosphoglycerol, n-C12:0) (periplasm)
   1-Acyl-sn-glycero-3-phosphoglycerol (n-C12:0) + H2O -> Dodecanoate (n-C12:0) + Glycerophosphoglycerol + H+  (periplasm)

59. Phosphatidylglycerol phosphate phosphatase (periplasm, n-C14:0)
   H2O + Phosphatidylglycerophosphate (ditetradecanoyl, n-C14:0) -> Phosphatidylglycerol (ditetradecanoyl, n-C14:0) + Phosphate  (periplasm)

60. Cardiolipin synthase (periplasmic, n-C14:0)
   2 Phosphatidylglycerol (ditetradecanoyl, n-C14:0) <-> Cardiolipin (tetratetradecanoyl, n-C14:0) + Glycerol  (periplasm)

61. Cardiolipin hydrolase (periplasm, n-C14:0)
   Cardiolipin (tetratetradecanoyl, n-C14:0) + H2O -> H+ + 1,2-ditetradecanoyl-sn-glycerol 3-phosphate + Phosphatidylglycerol (ditetradecanoyl, n-C14:0)  (periplasm)

62. Phosphatidate phosphatase (periplasmic, n-C14:0)
   H2O + 1,2-ditetradecanoyl-sn-glycerol 3-phosphate -> 1,2-Diacyl-sn-glycerol (ditetradecanoyl, n-C14:0) + Phosphate  (periplasm)

63. Phospholipase A1 (phosphatidylglycerol, n-C14:0) (periplasm)
   H2O + Phosphatidylglycerol (ditetradecanoyl, n-C14:0) -> 2-Acyl-sn-glycero-3-phosphoglycerol (n-C14:0) + H+ + Tetradecanoate (n-C14:0)  (periplasm)

64. Cardiolipin synthase (periplasmic, n-C18:0)
   2 Phosphatidylglycerol (dioctadecanoyl, n-C18:0) <-> Cardiolipin (tetraoctadecanoyl, n-C18:0) + Glycerol  (periplasm)

65. Cardiolipin hydrolase (periplasm, n-C18:0)
   Cardiolipin (tetraoctadecanoyl, n-C18:0) + H2O -> H+ + 1,2-dioctadecanoyl-sn-glycerol 3-phosphate + Phosphatidylglycerol (dioctadecanoyl, n-C18:0)  (periplasm)

66. Phosphatidate phosphatase (periplasmic, n-C18:0)
   H2O + 1,2-dioctadecanoyl-sn-glycerol 3-phosphate -> 1,2-Diacyl-sn-glycerol (dioctadecanoyl, n-C18:0) + Phosphate  (periplasm)

67. Phospholipase A1 (phosphatidylglycerol, n-C18:0) (periplasm)
   H2O + Phosphatidylglycerol (dioctadecanoyl, n-C18:0) -> 2-Acyl-sn-glycero-3-phosphoglycerol (n-C18:0) + H+ + Octadecanoate (n-C18:0)  (periplasm)

68. Cardiolipin synthase (periplasmic, n-C18:1)
   2 Phosphatidylglycerol (dioctadec-11-enoyl, n-C18:1) <-> Cardiolipin (tetraoctadec-11-enoyl, n-C18:1) + Glycerol  (periplasm)

69. Cardiolipin hydrolase (periplasm, n-C18:1)
   Cardiolipin (tetraoctadec-11-enoyl, n-C18:1) + H2O -> H+ + 1,2-dioctadec-11-enoyl-sn-glycerol 3-phosphate + Phosphatidylglycerol (dioctadec-11-enoyl, n-C18:1)  (periplasm)

70. Phosphatidate phosphatase (periplasmic, n-C18:1)
   H2O + 1,2-dioctadec-11-enoyl-sn-glycerol 3-phosphate -> 1,2-Diacyl-sn-glycerol (dioctadec-11-enoyl, n-C18:1) + Phosphate  (periplasm)

71. Phospholipase A1 (phosphatidylglycerol, n-C18:1) (periplasm)
   H2O + Phosphatidylglycerol (dioctadec-11-enoyl, n-C18:1) -> 2-Acyl-sn-glycero-3-phosphoglycerol (n-C18:1) + H+ + Octadecenoate (n-C18:1)  (periplasm)

72. Phosphatidylglycerol phosphate phosphatase (periplasm, n-C14:1)
   H2O + Phosphatidylglycerophosphate (ditetradec-7-enoyl, n-C14:1) -> Phosphatidylglycerol (ditetradec-7-enoyl, n-C14:1) + Phosphate  (periplasm)

73. Phospholipase A1 (phosphatidylglycerol, n-C14:1) (periplasm)
   H2O + Phosphatidylglycerol (ditetradec-7-enoyl, n-C14:1) -> 2-Acyl-sn-glycero-3-phosphoglycerol (n-C14:1) + H+ + Tetradecenoate (n-C14:1)  (periplasm)

74. Phosphatidylglycerol phosphate phosphatase (periplasm, n-C16:0), EC 3.1.3.27
   H2O + Phosphatidylglycerophosphate (dihexadecanoyl, n-C16:0) -> Phosphatidylglycerol (dihexadecanoyl, n-C16:0) + Phosphate  (periplasm)

75. Phospholipase A1 (phosphatidylglycerol, n-C16:0) (periplasm)
   H2O + Phosphatidylglycerol (dihexadecanoyl, n-C16:0) -> 2-Acyl-sn-glycero-3-phosphoglycerol (n-C16:0) + H+ + Hexadecanoate (n-C16:0)  (periplasm)

76. Phosphatidylglycerol phosphate phosphatase (periplasm, n-C16:1), EC 3.1.3.27
   H2O + Phosphatidylglycerophosphate (dihexadec-9-enoyl, n-C16:1) -> Phosphatidylglycerol (dihexadec-9-enoyl, n-C16:1) + Phosphate  (periplasm)

77. Phospholipase A1 (phosphatidylglycerol, n-C16:1) (periplasm)
   H2O + Phosphatidylglycerol (dihexadec-9-enoyl, n-C16:1) -> 2-Acyl-sn-glycero-3-phosphoglycerol (n-C16:1) + H+ + Hexadecenoate (n-C16:1)  (periplasm)

78. Phosphatidylglycerol phosphate phosphatase (periplasm, n-C18:0), EC 3.1.3.27
   H2O + Phosphatidylglycerophosphate (dioctadecanoyl, n-C18:0) -> Phosphatidylglycerol (dioctadecanoyl, n-C18:0) + Phosphate  (periplasm)

79. Phosphatidylglycerol phosphate phosphatase (periplasm, n-C18:1), EC 3.1.3.27
   H2O + Phosphatidylglycerophosphate (dioctadec-11-enoyl, n-C18:1) -> Phosphatidylglycerol (dioctadec-11-enoyl, n-C18:1) + Phosphate  (periplasm)

80. Phospholipase A1 (phosphatidylethanolamine, n-C12:0) (periplasm)
   H2O + Phosphatidylethanolamine (didodecanoyl, n-C12:0) -> 2-Acyl-sn-glycero-3-phosphoethanolamine (n-C12:0) + Dodecanoate (n-C12:0) + H+  (periplasm)

81. Phospholipase A1 (phosphatidylethanolamine, n-C14:0) (periplasm)
   H2O + Phosphatidylethanolamine (ditetradecanoyl, n-C14:0) -> 2-Acyl-sn-glycero-3-phosphoethanolamine (n-C14:0) + H+ + Tetradecanoate (n-C14:0)  (periplasm)

82. Phospholipase A1 (phosphatidylethanolamine, n-C14:1) (periplasm)
   H2O + Phosphatidylethanolamine (ditetradec-7-enoyl, n-C14:1) -> 2-Acyl-sn-glycero-3-phosphoethanolamine (n-C14:1) + H+ + Tetradecenoate (n-C14:1)  (periplasm)

83. Phospholipase A1 (phosphatidylethanolamine, n-C16:0) (periplasm), EC 3.1.1.32
   H2O + Phosphatidylethanolamine (dihexadecanoyl, n-C16:0) -> 2-Acyl-sn-glycero-3-phosphoethanolamine (n-C16:0) + H+ + Hexadecanoate (n-C16:0)  (periplasm)

84. Phospholipase A1 (phosphatidylethanolamine, n-C16:1) (periplasm)
   H2O + Phosphatidylethanolamine (dihexadec-9enoyl, n-C16:1) -> 2-Acyl-sn-glycero-3-phosphoethanolamine (n-C16:1) + H+ + Hexadecenoate (n-C16:1)  (periplasm)

85. Phospholipase A1 (phosphatidylethanolamine, n-C18:0) (periplasm), EC 3.1.1.32
   H2O + Phosphatidylethanolamine (dioctadecanoyl, n-C18:0) -> 2-Acyl-sn-glycero-3-phosphoethanolamine (n-C18:0) + H+ + Octadecanoate (n-C18:0)  (periplasm)

86. Phospholipase A1 (phosphatidylethanolamine, n-C18:1) (periplasm)
   H2O + Phosphatidylethanolamine (dioctadec-11-enoyl, n-C18:1) -> 2-Acyl-sn-glycero-3-phosphoethanolamine (n-C18:1) + H+ + Octadecenoate (n-C18:1)  (periplasm)

87. Phospholipase A2 (phosphatidate, n-C12:0) (periplasm), EC 3.1.1.4
   H2O + 1,2-didodecanoyl-sn-glycerol 3-phosphate -> 1-dodecanoyl-sn-glycerol 3-phosphate + Dodecanoate (n-C12:0) + H+  (periplasm)

88. Lysophospholipase L1 (2-acylglycerophosphotidate, n-C12:0) (periplasm), EC 3.1.1.5
   1-dodecanoyl-sn-glycerol 3-phosphate + H2O -> Dodecanoate (n-C12:0) + Glycerol 3-phosphate + H+  (periplasm)